One subsystem of 1382925.3 (emmamglass/reconstructor), a genome-scale metabolic model of Helicobacter pylori oki673: 9 reactions and 5 genes.
The model file names no subsystems; reactions are grouped by the subsystem or pathway that their identifiers have in BiGG, VMH, KEGG or MetaCyc, so a group may be only a fragment of its pathway.
Gene identifiers with a prefix, such as hpye:HPOKI154_04255, appear to be sequence matches in KEGG and can belong to other species.

reaction | equation | compartment | EC | gene rule | PMID
S-adenosylmethioninamine:cadaverine 3-aminopropyltransferase | Cadaverine + S-Adenosylmethioninamine <=> Aminopropylcadaverine + H+ + 5-Methylthioadenosine | cytosol | 2.5.1.16 | hpye:HPOKI154_04255 | -
(5-Glutamyl)-peptide:amino-acid 5-glutamyltransferase | R-S-Glutathione + H2O <=> R-S-Cysteinylglycine + L-Glutamate | cytosol | 2.3.2.2 | hpyg:HPOKI673_05555 | -
Glutathione Gamma-Glutamylaminopeptidase | H2O + GSH <=> L-Glutamate + Cys-Gly | cytosol | 2.3.2.2, 3.4.19.13 | hpyg:HPOKI673_05555 | -
L-cysteinylglycine dipeptidase | Cys-Gly + H2O <=> L-Cysteine + Glycine | cytosol | 3.4.11.1, 3.4.11.2, 3.4.11.23 | hpye:HPOKI154_02925 | -
Cytosol Aminopeptidase | R-S-Cysteinylglycine + H2O <=> Glycine + R-S-Alanine | cytosol | 3.4.11.1, 3.4.11.2, 3.4.11.23 | hpye:HPOKI154_02925 | -
Glutathione:L-Amino-Acid 5-Glutamyltransferase | L-Amino acid + GSH <=> (5-L-Glutamyl)-L-amino acid + Cys-Gly | cytosol | 2.3.2.2 | hpyg:HPOKI673_05555 | -
Isocitrate Dehydrogenase (Nadp+) | NADP + Isocitrate => NADPH + CO2 + 2-Oxoglutarate | cytosol | 1.1.1.42 | hpyb:HPOKI102_00160 | -
gamma-L-Glutamyl-L-cysteinyl-glycine:spermidine ligase (ADP-forming) | ATP + GSH + Spermidine => Glutathionylspermidine + ADP + Phosphate + H+ | cytosol | 6.3.1.8, 6.3.1.9 | zal:AZF00_15680 | -
gamma-L-Glutamyl-L-cysteinyl-glycine:spermidine amidase | H2O + Glutathionylspermidine <=> GSH + Spermidine | cytosol | 3.5.1.-, 3.5.1.78 | zal:AZF00_15680 | -

Subsystem: Glutathione metabolism